Sulfur metabolism in Bacteroides finegoldii (metagenomic species pangenome msp_0022)
Subsystem of Gut microbiome atlas model msp_0022, a genome-scale metabolic model of Bacteroides finegoldii (metagenomic species pangenome msp_0022). It holds 6 reactions.
The model file names no subsystems; reactions are grouped by the subsystem or pathway that their identifiers have in BiGG, VMH, KEGG or MetaCyc, so a group may be only a fragment of its pathway.

1. 3'-Phospho-5'-adenylyl sulfate 3'(2')-phosphohydrolase (rxn00360), EC 3.1.3.7
   H2O + 3-phosphoadenylylsulfate → Phosphate + H+ + APS  (cytosol)

2. AMP,sulfite:(FAD) oxidoreductase (rxn11934), EC 1.8.99.2
   APS + FADH2 → FAD + AMP + Sulfite  (cytosol)

3. hydrogen-sulfide:NADP+ oxidoreductase (rxn00623), EC 1.8.1.2, 1.8.2.2
   3 NADPH + 4 H+ + Sulfite → 3 H2O + 3 NADP + H2S  (cytosol)

4. thiosulfate:cyanide sulfurtranserase (rxn01416), EC 2.8.1.1
   Sulfite + Thiocyanate → HCN + H2S2O3  (cytosol)

5. Sulfur:oxygen oxidoreductase (rxn00565), EC 1.13.11.18
   H2O + O2 + S → H+ + Sulfite  (cytosol)

6. adenosine 3',5'-bisphosphate,sulfite:oxidized-thioredoxin oxidoreductase (rxn05239), EC 1.8.4.8
   3-phosphoadenylylsulfate + trdrd → Adenosine 3-5-bisphosphate + Sulfite + trdox  (cytosol)